Glycolysis / Gluconeogenesis in Solitalea canadensis (strain ATCC 29591 / DSM 3403 / NBRC 15130 / NCIMB 12057 / USAM 9D)
Subsystem of Path2Models BMID000000142222, a genome-scale metabolic model of Solitalea canadensis (strain ATCC 29591 / DSM 3403 / NBRC 15130 / NCIMB 12057 / USAM 9D). It holds 32 reactions and 38 genes.
The model assigns no subsystems; reactions are grouped by the KEGG pathway of their KEGG reaction, so a group may be only a fragment of its pathway. Arrows are two-way because the pipeline did not curate directions.

1. D-fructose-1,6-bisphosphate D-glyceraldehyde-3-phosphate-lyase (glycerone-phosphate-forming) (MNXR2184_i), EC 4.1.2.13
   D-fructofuranose 1,6-bisphosphate(4-) <=> D-glyceraldehyde 3-phosphate + glycerone phosphate  (intracellular)
   Genes: Solca_2325

2. D-glyceraldehyde-3-phosphate:NAD+ oxidoreductase (phosphorylating) (MNXR2549_i), EC 1.2.1.12, 1.2.1.13, 1.2.1.59
   H(+) + NADH(2-) + 3-phosphonato-D-glyceroyl phosphate(4-) <=> D-glyceraldehyde 3-phosphate + NAD(+) + phosphate  (intracellular)
   Genes: Solca_0476 or Solca_1306 or Solca_2750

3. D-glyceraldehyde-3-phosphate aldose-ketose-isomerase (MNXR5115_i), EC 5.3.1.1
   glycerone phosphate <=> D-glyceraldehyde 3-phosphate  (intracellular)
   Genes: Solca_0787

4. D-glyceraldehyde-3-phosphate:NADP+ oxidoreductase (phosphorylating) (MNXR2550_i), EC 1.2.1.13, 1.2.1.59
   H(+) + 3-phosphonato-D-glyceroyl phosphate(4-) + NADPH <=> NADP(+) + D-glyceraldehyde 3-phosphate + phosphate  (intracellular)
   Genes: Solca_0476 or Solca_1306 or Solca_2750

5. enzyme N6-(dihydrolipoyl)lysine:NAD+ oxidoreductase (MNXR60456_i), EC 1.8.1.4
   H(+) + NADH(2-) + Enzyme N6-(lipoyl)lysine <=> dihydrolipoylprotein + NAD(+)  (intracellular)
   Genes: Solca_1309 or Solca_2674 or Solca_3096 or Solca_1867 or Solca_3126 or Solca_3127 or Solca_3238 or Solca_3427 or Solca_4218 or Solca_4219

6. acetyl-CoA:enzyme N6-(dihydrolipoyl)lysine S-acetyltransferase (MNXR15075_i), EC 2.3.1.12
   dihydrolipoylprotein + acetyl-CoA(4-) <=> CoA + [Dihydrolipoyllysine-residue acetyltransferase] S-acetyldihydrolipoyllysine  (intracellular)
   Genes: Solca_4219 or Solca_1309 or Solca_2674 or Solca_3096 or Solca_3427 or Solca_4218

7. R03270 (MNXR59470_i), EC 1.2.4.1
   H(+) + [Dihydrolipoyllysine-residue acetyltransferase] S-acetyldihydrolipoyllysine + Thiamine diphosphate <=> 2-Hydroxyethyl-ThPP + Enzyme N6-(lipoyl)lysine  (intracellular)
   Genes: Solca_3427 or Solca_4218 or Solca_1309 or Solca_2674 or Solca_3096 or Solca_4219

8. pyruvate:thiamin diphosphate acetaldehydetransferase (decarboxylating) (MNXR59103_i), EC 1.2.4.1, 2.2.1.6, 4.1.1.1
   H(+) + H(+) + pyruvate + Thiamine diphosphate <=> CO(2) + 2-Hydroxyethyl-ThPP  (intracellular)
   Genes: Solca_3427 or Solca_4218 or Solca_1881 or Solca_1882 or Solca_1309 or Solca_2674 or Solca_3096 or Solca_4219

9. GTP:oxaloacetate carboxy-lyase (adding GTP;phosphoenolpyruvate-forming) (MNXR55831_i), EC 4.1.1.32
   H(+) + oxaloacetate + GTP <=> CO(2) + GDP(2-) + phosphoenolpyruvate  (intracellular)
   Genes: Solca_2779 or Solca_3290 or Solca_3749

10. ITP:oxaloacetate carboxy-lyase (adding ITP; phosphoenolpyruvate-forming) (MNXR57656_i), EC 4.1.1.32, 4.1.1.49
   H(+) + CO(2) + phosphoenolpyruvate + IDP <=> ITP(3-) + oxaloacetate  (intracellular)
   Genes: Solca_2779 or Solca_3290 or Solca_3749

11. ATP:oxaloacetate carboxy-lyase (transphosphorylating;phosphoenolpyruvate-forming) (MNXR4383_i), EC 4.1.1.49
   CO(2) + ADP + phosphoenolpyruvate <=> ATP + oxaloacetate  (intracellular)
   Genes: Solca_3749 or Solca_2779 or Solca_3290

12. pyruvate:ferredoxin 2-oxidoreductase (CoA-acetylating) (MNXR56605_i), EC 1.2.7.-, 1.2.7.1
   H(+) + CO(2) + reduced ferredoxin + acetyl-CoA(4-) <=> CoA + oxidized ferredoxin + pyruvate  (intracellular)
   Genes: Solca_1309 or Solca_2572 or Solca_2674 or Solca_3096 or Solca_3427 or Solca_4218 or Solca_4219

13. ATP:pyruvate 2-O-phosphotransferase (MNXR4545_i), EC 2.7.1.40
   pyruvate + ATP <=> H(+) + ADP + phosphoenolpyruvate  (intracellular)
   Genes: Solca_3406 or Solca_4386 or Solca_1467

14. 2-phospho-D-glycerate hydro-lyase (phosphoenolpyruvate-forming) (MNXR1898_i), EC 4.2.1.11
   H2O + phosphoenolpyruvate <=> 2-phospho-D-glycerate  (intracellular)
   Genes: Solca_0295

15. 2-Phospho-D-glycerate 2,3-phosphomutase (MNXR4195_i), EC 5.4.2.1, 5.4.2.4
   3-phospho-D-glycerate <=> 2-phospho-D-glycerate  (intracellular)
   Genes: Solca_1862 or Solca_2457

16. ATP:D-fructose-6-phosphate 1-phosphotransferase (MNXR39694_i), EC 2.7.1.11
   H(+) + D-fructofuranose 1,6-bisphosphate(4-) + ADP <=> ATP + beta-D-fructofuranose 6-phosphate(2-)  (intracellular)
   Genes: Solca_0477 or Solca_1462 or Solca_4106 or Solca_1338

17. D-Fructose-1,6-bisphosphate 1-phosphohydrolase (MNXR39683_i), EC 3.1.3.11
   H2O + D-fructofuranose 1,6-bisphosphate(4-) <=> beta-D-fructofuranose 6-phosphate(2-) + phosphate  (intracellular)
   Genes: Solca_1338 or Solca_0477 or Solca_1462 or Solca_4106

18. alpha-D-Glucose 6-phosphate ketol-isomerase (MNXR35757_i), EC 5.3.1.9
   beta-D-fructofuranose 6-phosphate(2-) <=> alpha-D-glucose 6-phosphate(2-)  (intracellular)
   Genes: Solca_3039 or Solca_4301

19. alpha-D-Glucose 6-phosphate ketol-isomerase (MNXR6501_i), EC 5.1.3.15, 5.3.1.9
   alpha-D-glucose 6-phosphate(2-) <=> beta-D-glucose 6-phosphate(2-)  (intracellular)
   Genes: Solca_3039 or Solca_4301

20. D-glucose-6-phosphate aldose-ketose-isomerase (MNXR31472_i), EC 5.3.1.9
   beta-D-fructofuranose 6-phosphate(2-) <=> beta-D-glucose 6-phosphate(2-)  (intracellular)
   Genes: Solca_3039 or Solca_4301

21. ATP:beta-D-glucose 6-phosphotransferase (MNXR5673_i), EC 2.7.1.1, 2.7.1.2
   H(+) + beta-D-glucose 6-phosphate(2-) + ADP <=> beta-D-glucose + ATP  (intracellular)
   Genes: Solca_2611 or Solca_3284

22. D-glucose 1-epimerase (MNXR6549_i), EC 5.1.3.3
   beta-D-glucose <=> alpha-D-glucose  (intracellular)
   Genes: Solca_4152

23. ATP:alpha-D-glucose 6-phosphotransferase (MNXR14890_i), EC 2.7.1.1, 2.7.1.2
   H(+) + alpha-D-glucose 6-phosphate(2-) + ADP <=> ATP + alpha-D-glucose  (intracellular)
   Genes: Solca_2611 or Solca_3284

24. alpha-D-Glucose 6-phosphate phosphohydrolase (MNXR14892_i), EC 3.1.3.9
   H2O + alpha-D-glucose 6-phosphate(2-) <=> phosphate + alpha-D-glucose  (intracellular)
   Genes: Solca_2611 or Solca_3284

25. Polyphosphate:D-glucose 6-phosphotransferase (MNXR14977_i), EC 2.7.1.63
   an oligophosphate + alpha-D-glucose <=> an oligophosphate + alpha-D-glucose 6-phosphate(2-)  (intracellular)
   Genes: Solca_2611 or Solca_3284

26. Polyphosphate:D-glucose 6-phosphotransferase (MNXR14975_i), EC 2.7.1.63
   beta-D-glucose + an oligophosphate <=> an oligophosphate + beta-D-glucose 6-phosphate(2-)  (intracellular)
   Genes: Solca_2611 or Solca_3284

27. ADP:D-glucose 6-phosphotransferase (MNXR18585_i), EC 2.7.1.147
   H(+) + AMP + beta-D-glucose 6-phosphate(2-) <=> beta-D-glucose + ADP  (intracellular)
   Genes: Solca_2611 or Solca_3284

28. ADP:D-glucose 6-phosphotransferase (MNXR18584_i), EC 2.7.1.147
   H(+) + AMP + alpha-D-glucose 6-phosphate(2-) <=> ADP + alpha-D-glucose  (intracellular)
   Genes: Solca_2611 or Solca_3284

29. ADP:D-fructose-6-phosphate 1-phosphotransferase (MNXR39702_i), EC 2.7.1.146
   H(+) + AMP + D-fructofuranose 1,6-bisphosphate(4-) <=> ADP + beta-D-fructofuranose 6-phosphate(2-)  (intracellular)
   Genes: Solca_0477 or Solca_1338 or Solca_1462 or Solca_4106

30. ATP:3-phospho-D-glycerate 1-phosphotransferase (MNXR4189_i), EC 2.7.2.3
   3-phosphonato-D-glyceroyl phosphate(4-) + ADP <=> 3-phospho-D-glycerate + ATP  (intracellular)
   Genes: Solca_2749

31. Acetate:CoA ligase (AMP-forming) (MNXR453_i), EC 6.2.1.1
   diphosphate(3-) + AMP + acetyl-CoA(4-) <=> CoA + acetate + ATP  (intracellular)
   Genes: Solca_2874

32. Acetate:CoA ligase (ADP-forming) (MNXR9724_i), EC 6.2.1.13
   CoA + acetate + ATP <=> acetyl-CoA(4-) + ADP + phosphate  (intracellular)
   Genes: Solca_2874

Genes: Solca_2325, Solca_3427, Solca_4218, Solca_1881, Solca_1882, Solca_1309, Solca_2674, Solca_3096, Solca_4219, Solca_3406, Solca_4386, Solca_1467, Solca_0295, Solca_1862, Solca_2457, Solca_0476, Solca_1306, Solca_2750, Solca_0787, Solca_0477, Solca_1462, Solca_4106, Solca_1338, Solca_3039, Solca_4301, Solca_2611, Solca_3284, Solca_4152, Solca_1867, Solca_3126, Solca_3127, Solca_3238, Solca_2749, Solca_2779, Solca_3290, Solca_3749, Solca_2874, Solca_2572